Galactose metabolism in Helicobacter pylori Gambia94 24
Subsystem of AGORA2 Helicobacter pylori Gambia94 24, a genome-scale metabolic model of Helicobacter pylori Gambia94 24, version 2.01. It holds 4 reactions and 8 genes.
Reactions are grouped by the subsystem they have in other AGORA2 strains.

reaction | equation | compartment | EC | gene rule | PMID
DDPGALA: 2-dehydro-3-deoxy-6-phosphogalactonate aldolase | 2-Dehydro-3-deoxy-D-galactonate 6-phosphate ⇌ Glyceraldehyde 3-phosphate + Pyruvate | cytoplasm | 4.1.2.21 | HPGAM_RS04045 or HPGAM_RS07655 or WP_000850850.1 | -
GALU: UTP-Glucose-1-Phosphate Uridylyltransferase | D-Glucose 1-phosphate + H+ + UTP ⇌ Diphosphate + UDPglucose | cytoplasm | 2.7.7.9 | HPGAM_RS03250 or WP_000591518.1 | -
UDPG4E: UDPglucose 4-Epimerase | UDPglucose ⇌ UDP-D-galactose(2-) | cytoplasm | 5.1.3.2 | HPGAM_RS05415 or WP_001186087.1 | -
LHAH: 1,4-Lactone hydroxyacylhydrolase | 1,4-Lactone + H2O ⇌ 4-Hydroxyacid + H+ | cytoplasm | - | WP_000174001.1 | -

Genes: HPGAM_RS04045, HPGAM_RS07655, WP_000850850.1, HPGAM_RS03250, WP_000591518.1, WP_000174001.1, HPGAM_RS05415, WP_001186087.1